Metabolism of xenobiotics by cytochrome P450 in Homo sapiens (part 4 of 4)
Subsystem of ecModel (SysBioChalmers/EnzymeConstrained_humanModels), a genome-scale metabolic model of Homo sapiens. It holds 874 reactions and 103 genes.

- 1.9399e-07 prot_P36537 [extracellular] + pmet_HMR_7065 [cytosol] => 4-(methylnitrosamino)-1-(3-pyridyl)-1-butanol glucuronide [cytosol] + UDP [cytosol]. (No1), encoded by UGT2B10.
- 1.9399e-07 prot_Q6UWM9 [extracellular] + pmet_HMR_7065 [cytosol] => 4-(methylnitrosamino)-1-(3-pyridyl)-1-butanol glucuronide [cytosol] + UDP [cytosol]. (No2), encoded by UGT2A3.
- 1.9399e-07 prot_Q9BY64 [extracellular] + pmet_HMR_7065 [cytosol] => 4-(methylnitrosamino)-1-(3-pyridyl)-1-butanol glucuronide [cytosol] + UDP [cytosol]. (No3), encoded by UGT2B28.
- 1.9399e-07 prot_Q6NUS8 [extracellular] + pmet_HMR_7065 [cytosol] => 4-(methylnitrosamino)-1-(3-pyridyl)-1-butanol glucuronide [cytosol] + UDP [cytosol]. (No4), encoded by UGT3A1.
- 1.9399e-07 prot_P06133 [extracellular] + pmet_HMR_7065 [cytosol] => 4-(methylnitrosamino)-1-(3-pyridyl)-1-butanol glucuronide [cytosol] + UDP [cytosol]. (No5), encoded by UGT2B4.
- 1.9399e-07 prot_P19224 [extracellular] + pmet_HMR_7065 [cytosol] => 4-(methylnitrosamino)-1-(3-pyridyl)-1-butanol glucuronide [cytosol] + UDP [cytosol]. (No6), encoded by UGT1A6.
- 1.9399e-07 prot_Q3SY77 [extracellular] + pmet_HMR_7065 [cytosol] => 4-(methylnitrosamino)-1-(3-pyridyl)-1-butanol glucuronide [cytosol] + UDP [cytosol]. (No7), encoded by UGT3A2.
- 1.9399e-07 prot_P16662 [extracellular] + pmet_HMR_7065 [cytosol] => 4-(methylnitrosamino)-1-(3-pyridyl)-1-butanol glucuronide [cytosol] + UDP [cytosol]. (No8), encoded by UGT2B7.
- 1.9399e-07 prot_Q9Y4X1 [extracellular] + pmet_HMR_7065 [cytosol] => 4-(methylnitrosamino)-1-(3-pyridyl)-1-butanol glucuronide [cytosol] + UDP [cytosol]. (No9), encoded by UGT2A1.
- 1.9399e-07 prot_P54855 [extracellular] + pmet_HMR_7065 [cytosol] => 4-(methylnitrosamino)-1-(3-pyridyl)-1-butanol glucuronide [cytosol] + UDP [cytosol]. (No10), encoded by UGT2B15.
- 1.9399e-07 prot_O75795 [extracellular] + pmet_HMR_7065 [cytosol] => 4-(methylnitrosamino)-1-(3-pyridyl)-1-butanol glucuronide [cytosol] + UDP [cytosol]. (No11), encoded by UGT2B17.
- 1.9399e-07 prot_O75310 [extracellular] + pmet_HMR_7065 [cytosol] => 4-(methylnitrosamino)-1-(3-pyridyl)-1-butanol glucuronide [cytosol] + UDP [cytosol]. (No12), encoded by UGT2B11.
- 1.9399e-07 prot_P35504 [extracellular] + pmet_HMR_7065 [cytosol] => 4-(methylnitrosamino)-1-(3-pyridyl)-1-butanol glucuronide [cytosol] + UDP [cytosol]. (No13), encoded by UGT1A5.
- 1.9399e-07 prot_O60656 [extracellular] + pmet_HMR_7065 [cytosol] => 4-(methylnitrosamino)-1-(3-pyridyl)-1-butanol glucuronide [cytosol] + UDP [cytosol]. (No14), encoded by UGT1A9.
- 1.9399e-07 prot_P22309 [extracellular] + pmet_HMR_7065 [cytosol] => 4-(methylnitrosamino)-1-(3-pyridyl)-1-butanol glucuronide [cytosol] + UDP [cytosol]. (No15), encoded by UGT1A1.
- 1.9399e-07 prot_Q9HAW9 [extracellular] + pmet_HMR_7065 [cytosol] => 4-(methylnitrosamino)-1-(3-pyridyl)-1-butanol glucuronide [cytosol] + UDP [cytosol]. (No16), encoded by ENSG00000242366.
- 1.9399e-07 prot_Q9HAW8 [extracellular] + pmet_HMR_7065 [cytosol] => 4-(methylnitrosamino)-1-(3-pyridyl)-1-butanol glucuronide [cytosol] + UDP [cytosol]. (No17), encoded by UGT1A10.
- 1.9399e-07 prot_P35503 [extracellular] + pmet_HMR_7065 [cytosol] => 4-(methylnitrosamino)-1-(3-pyridyl)-1-butanol glucuronide [cytosol] + UDP [cytosol]. (No18), encoded by UGT1A3.
- 1.9399e-07 prot_Q9HAW7 [extracellular] + pmet_HMR_7065 [cytosol] => 4-(methylnitrosamino)-1-(3-pyridyl)-1-butanol glucuronide [cytosol] + UDP [cytosol]. (No19), encoded by UGT1A7.
- 1.9399e-07 prot_P22310 [extracellular] + pmet_HMR_7065 [cytosol] => 4-(methylnitrosamino)-1-(3-pyridyl)-1-butanol glucuronide [cytosol] + UDP [cytosol]. (No20), encoded by UGT1A4.
- 4-(methylnitrosamino)-1-(3-pyridyl)-1-butanol + UDP-glucuronate => pmet_HMR_7066 in the cytosol. (arm), encoded by UGT2B10 or UGT2A3 or UGT2B28 or UGT3A1 or UGT2B4 or UGT1A6 or UGT3A2 or UGT2B7 or UGT2A1 or UGT2B15 or UGT2B17 or UGT2B11 or UGT1A5 or UGT1A9 or UGT1A1 or ENSG00000242366 or UGT1A10 or UGT1A3 or UGT1A7 or UGT1A4.
- 1.9399e-07 prot_P36537 [extracellular] + pmet_HMR_7066 [cytosol] => NNAL-N-glucuronide [cytosol] + UDP [cytosol]. (No1), encoded by UGT2B10.
- 1.9399e-07 prot_Q6UWM9 [extracellular] + pmet_HMR_7066 [cytosol] => NNAL-N-glucuronide [cytosol] + UDP [cytosol]. (No2), encoded by UGT2A3.
- 1.9399e-07 prot_Q9BY64 [extracellular] + pmet_HMR_7066 [cytosol] => NNAL-N-glucuronide [cytosol] + UDP [cytosol]. (No3), encoded by UGT2B28.
- 1.9399e-07 prot_Q6NUS8 [extracellular] + pmet_HMR_7066 [cytosol] => NNAL-N-glucuronide [cytosol] + UDP [cytosol]. (No4), encoded by UGT3A1.
- 1.9399e-07 prot_P06133 [extracellular] + pmet_HMR_7066 [cytosol] => NNAL-N-glucuronide [cytosol] + UDP [cytosol]. (No5), encoded by UGT2B4.
- 1.9399e-07 prot_P19224 [extracellular] + pmet_HMR_7066 [cytosol] => NNAL-N-glucuronide [cytosol] + UDP [cytosol]. (No6), encoded by UGT1A6.
- 1.9399e-07 prot_Q3SY77 [extracellular] + pmet_HMR_7066 [cytosol] => NNAL-N-glucuronide [cytosol] + UDP [cytosol]. (No7), encoded by UGT3A2.
- 1.9399e-07 prot_P16662 [extracellular] + pmet_HMR_7066 [cytosol] => NNAL-N-glucuronide [cytosol] + UDP [cytosol]. (No8), encoded by UGT2B7.
- 1.9399e-07 prot_Q9Y4X1 [extracellular] + pmet_HMR_7066 [cytosol] => NNAL-N-glucuronide [cytosol] + UDP [cytosol]. (No9), encoded by UGT2A1.
- 1.9399e-07 prot_P54855 [extracellular] + pmet_HMR_7066 [cytosol] => NNAL-N-glucuronide [cytosol] + UDP [cytosol]. (No10), encoded by UGT2B15.
- 1.9399e-07 prot_O75795 [extracellular] + pmet_HMR_7066 [cytosol] => NNAL-N-glucuronide [cytosol] + UDP [cytosol]. (No11), encoded by UGT2B17.
- 1.9399e-07 prot_O75310 [extracellular] + pmet_HMR_7066 [cytosol] => NNAL-N-glucuronide [cytosol] + UDP [cytosol]. (No12), encoded by UGT2B11.
- 1.9399e-07 prot_P35504 [extracellular] + pmet_HMR_7066 [cytosol] => NNAL-N-glucuronide [cytosol] + UDP [cytosol]. (No13), encoded by UGT1A5.
- 1.9399e-07 prot_O60656 [extracellular] + pmet_HMR_7066 [cytosol] => NNAL-N-glucuronide [cytosol] + UDP [cytosol]. (No14), encoded by UGT1A9.
- 1.9399e-07 prot_P22309 [extracellular] + pmet_HMR_7066 [cytosol] => NNAL-N-glucuronide [cytosol] + UDP [cytosol]. (No15), encoded by UGT1A1.
- 1.9399e-07 prot_Q9HAW9 [extracellular] + pmet_HMR_7066 [cytosol] => NNAL-N-glucuronide [cytosol] + UDP [cytosol]. (No16), encoded by ENSG00000242366.
- 1.9399e-07 prot_Q9HAW8 [extracellular] + pmet_HMR_7066 [cytosol] => NNAL-N-glucuronide [cytosol] + UDP [cytosol]. (No17), encoded by UGT1A10.
- 1.9399e-07 prot_P35503 [extracellular] + pmet_HMR_7066 [cytosol] => NNAL-N-glucuronide [cytosol] + UDP [cytosol]. (No18), encoded by UGT1A3.
- 1.9399e-07 prot_Q9HAW7 [extracellular] + pmet_HMR_7066 [cytosol] => NNAL-N-glucuronide [cytosol] + UDP [cytosol]. (No19), encoded by UGT1A7.
- 1.9399e-07 prot_P22310 [extracellular] + pmet_HMR_7066 [cytosol] => NNAL-N-glucuronide [cytosol] + UDP [cytosol]. (No20), encoded by UGT1A4.
- 0.00069444 prot_P28845 [extracellular] + pmet_HMR_7059 [cytosol] => 4-(methylnitrosamino)-1-(3-pyridyl)-1-butanol [cytosol] + NADP+ [cytosol]. (No2), encoded by HSD11B1.
- 0.0036075 prot_P52895 [extracellular] + pmet_HMR_7059 [cytosol] => 4-(methylnitrosamino)-1-(3-pyridyl)-1-butanol [cytosol] + NADP+ [cytosol]. (No3), encoded by AKR1C2.
- 1.5518e-06 prot_P16152 [extracellular] + pmet_HMR_7059 [cytosol] => 4-(methylnitrosamino)-1-(3-pyridyl)-1-butanol [cytosol] + NADP+ [cytosol]. (No4), encoded by CBR1.
- 1.5518e-06 prot_O75828 [extracellular] + pmet_HMR_7059 [cytosol] => 4-(methylnitrosamino)-1-(3-pyridyl)-1-butanol [cytosol] + NADP+ [cytosol]. (No5), encoded by CBR3.
- 0.00019425 prot_Q04828 [extracellular] + pmet_HMR_7059 [cytosol] => 4-(methylnitrosamino)-1-(3-pyridyl)-1-butanol [cytosol] + NADP+ [cytosol]. (No6), encoded by AKR1C1.
- 0.0036075 prot_P42330 [extracellular] + pmet_HMR_7059 [cytosol] => 4-(methylnitrosamino)-1-(3-pyridyl)-1-butanol [cytosol] + NADP+ [cytosol]. (No7), encoded by AKR1C3.
- 0.0036075 prot_P17516 [extracellular] + pmet_HMR_7059 [cytosol] => 4-(methylnitrosamino)-1-(3-pyridyl)-1-butanol [cytosol] + NADP+ [cytosol]. (No8), encoded by AKR1C4.
- 4-(n-nitrosomethylamino)-1-(3-pyridyl)-1-butanone + H+ + NADPH + O2 => pmet_HMR_7060 in the cytosol. (arm), encoded by CYP3A43 or CYP3A5 or CYP2C18 or CYP1B1 or CYP2C9 or CYP2C8 or CYP1A1 or CYP3A4 or CYP3A7 or CYP2C19 or CYP3A7-CYP3A51P.
- 2.1786e-05 prot_Q9HB55 [extracellular] + pmet_HMR_7060 [cytosol] => 4-[(hydroxymethyl)nitrosoamino]-1-(3-pyridinyl)-1-butanone [cytosol] + H2O [cytosol] + NADP+ [cytosol]. (No1), encoded by CYP3A43.
- 4-[(hydroxymethyl)nitrosoamino]-1-(3-pyridinyl)-1-butanone => 4-(nitrosoamino)-1-(3-pyridinyl)-1-butanone + formaldehyde in the cytosol. HMR_7068, no gene assigned.
- 4-(nitrosoamino)-1-(3-pyridinyl)-1-butanone => 4-hydroxy-1-(3-pyridinyl)-1-butanone + nitrogen in the cytosol. HMR_7069, no gene assigned.
- 4-hydroxy-1-(3-pyridinyl)-1-butanone + NADPH + O2 => 3-succinoylpyridine + H+ + H2O + NADP+ in the cytosol. HMR_7070, no gene assigned.
- 2.1786e-05 prot_P20815 [extracellular] + pmet_HMR_7060 [cytosol] => 4-[(hydroxymethyl)nitrosoamino]-1-(3-pyridinyl)-1-butanone [cytosol] + H2O [cytosol] + NADP+ [cytosol]. (No2), encoded by CYP3A5.
- 2.1786e-05 prot_P33260 [extracellular] + pmet_HMR_7060 [cytosol] => 4-[(hydroxymethyl)nitrosoamino]-1-(3-pyridinyl)-1-butanone [cytosol] + H2O [cytosol] + NADP+ [cytosol]. (No3), encoded by CYP2C18.
- 2.1786e-05 prot_Q16678 [extracellular] + pmet_HMR_7060 [cytosol] => 4-[(hydroxymethyl)nitrosoamino]-1-(3-pyridinyl)-1-butanone [cytosol] + H2O [cytosol] + NADP+ [cytosol]. (No4), encoded by CYP1B1.
- 1.177e-05 prot_P11712 [extracellular] + pmet_HMR_7060 [cytosol] => 4-[(hydroxymethyl)nitrosoamino]-1-(3-pyridinyl)-1-butanone [cytosol] + H2O [cytosol] + NADP+ [cytosol]. (No5), encoded by CYP2C9.
- 2.1786e-05 prot_P10632 [extracellular] + pmet_HMR_7060 [cytosol] => 4-[(hydroxymethyl)nitrosoamino]-1-(3-pyridinyl)-1-butanone [cytosol] + H2O [cytosol] + NADP+ [cytosol]. (No6), encoded by CYP2C8.
- 2.1786e-05 prot_P04798 [extracellular] + pmet_HMR_7060 [cytosol] => 4-[(hydroxymethyl)nitrosoamino]-1-(3-pyridinyl)-1-butanone [cytosol] + H2O [cytosol] + NADP+ [cytosol]. (No7), encoded by CYP1A1.
- 2.1786e-05 prot_P08684 [extracellular] + pmet_HMR_7060 [cytosol] => 4-[(hydroxymethyl)nitrosoamino]-1-(3-pyridinyl)-1-butanone [cytosol] + H2O [cytosol] + NADP+ [cytosol]. (No8), encoded by CYP3A4.
- 2.1786e-05 prot_P24462 [extracellular] + pmet_HMR_7060 [cytosol] => 4-[(hydroxymethyl)nitrosoamino]-1-(3-pyridinyl)-1-butanone [cytosol] + H2O [cytosol] + NADP+ [cytosol]. (No9), encoded by CYP3A7.
- 1.177e-05 prot_P33261 [extracellular] + pmet_HMR_7060 [cytosol] => 4-[(hydroxymethyl)nitrosoamino]-1-(3-pyridinyl)-1-butanone [cytosol] + H2O [cytosol] + NADP+ [cytosol]. (No10), encoded by CYP2C19.
- 4-(n-nitrosomethylamino)-1-(3-pyridyl)-1-butanone + H+ + NADPH + O2 => pmet_HMR_7061 in the cytosol. (arm), encoded by CYP2D6 or CYP2E1 or CYP2A13 or CYP2A7 or CYP2A6.
- 2.1786e-05 prot_P10635 [extracellular] + pmet_HMR_7061 [cytosol] => 4-hydroxy-4-(methylnitrosoamino)-1-(3-pyridinyl)-1-butanone [cytosol] + H2O [cytosol] + NADP+ [cytosol]. (No1), encoded by CYP2D6.
- 4-hydroxy-4-(methylnitrosoamino)-1-(3-pyridinyl)-1-butanone => 4-oxo-1-(3-pyridyl)-1-butanone + N-nitrosomethanamine in the cytosol. HMR_7071, no gene assigned.
- 4-oxo-1-(3-pyridyl)-1-butanone + H+ + NADPH + O2 => 3-succinoylpyridine + H2O + NADP+ in the cytosol. HMR_7072, no gene assigned.
- 1.177e-05 prot_P05181 [extracellular] + pmet_HMR_7061 [cytosol] => 4-hydroxy-4-(methylnitrosoamino)-1-(3-pyridinyl)-1-butanone [cytosol] + H2O [cytosol] + NADP+ [cytosol]. (No2), encoded by CYP2E1.
- 2.1786e-05 prot_Q16696 [extracellular] + pmet_HMR_7061 [cytosol] => 4-hydroxy-4-(methylnitrosoamino)-1-(3-pyridinyl)-1-butanone [cytosol] + H2O [cytosol] + NADP+ [cytosol]. (No3), encoded by CYP2A13.
- 2.1786e-05 prot_P20853 [extracellular] + pmet_HMR_7061 [cytosol] => 4-hydroxy-4-(methylnitrosoamino)-1-(3-pyridinyl)-1-butanone [cytosol] + H2O [cytosol] + NADP+ [cytosol]. (No4), encoded by CYP2A7.
- 1.177e-05 prot_P11509 [extracellular] + pmet_HMR_7061 [cytosol] => 4-hydroxy-4-(methylnitrosoamino)-1-(3-pyridinyl)-1-butanone [cytosol] + H2O [cytosol] + NADP+ [cytosol]. (No5), encoded by CYP2A6.
- 1-nitronaphthalene + 2 H+ + NADPH + O2 => pmet_HMR_7078 in the cytosol. (arm), encoded by CYP3A43 or CYP3A5 or CYP2C18 or CYP1B1 or CYP2C9 or CYP2C8 or CYP1A1 or CYP3A4 or CYP3A7 or CYP2C19 or CYP3A7-CYP3A51P.
- 2.1786e-05 prot_Q9HB55 [extracellular] + pmet_HMR_7078 [cytosol] => 1-nitronaphthalene-5,6-oxide [cytosol] + H2O [cytosol] + NADP+ [cytosol]. (No1), encoded by CYP3A43.
- 1-nitronaphthalene-5,6-oxide [cytosol] + H2O [cytosol] + 0.00020745 prot_P07099 [extracellular] => 1-nitro-5,6-dihydroxy-dihydronaphthalene [cytosol]. (No1), encoded by EPHX1.
- 2.1786e-05 prot_P20815 [extracellular] + pmet_HMR_7078 [cytosol] => 1-nitronaphthalene-5,6-oxide [cytosol] + H2O [cytosol] + NADP+ [cytosol]. (No2), encoded by CYP3A5.
- 2.1786e-05 prot_P33260 [extracellular] + pmet_HMR_7078 [cytosol] => 1-nitronaphthalene-5,6-oxide [cytosol] + H2O [cytosol] + NADP+ [cytosol]. (No3), encoded by CYP2C18.
- 2.1786e-05 prot_Q16678 [extracellular] + pmet_HMR_7078 [cytosol] => 1-nitronaphthalene-5,6-oxide [cytosol] + H2O [cytosol] + NADP+ [cytosol]. (No4), encoded by CYP1B1.
- 1.177e-05 prot_P11712 [extracellular] + pmet_HMR_7078 [cytosol] => 1-nitronaphthalene-5,6-oxide [cytosol] + H2O [cytosol] + NADP+ [cytosol]. (No5), encoded by CYP2C9.
- 2.1786e-05 prot_P10632 [extracellular] + pmet_HMR_7078 [cytosol] => 1-nitronaphthalene-5,6-oxide [cytosol] + H2O [cytosol] + NADP+ [cytosol]. (No6), encoded by CYP2C8.
- 2.1786e-05 prot_P04798 [extracellular] + pmet_HMR_7078 [cytosol] => 1-nitronaphthalene-5,6-oxide [cytosol] + H2O [cytosol] + NADP+ [cytosol]. (No7), encoded by CYP1A1.
- 2.1786e-05 prot_P08684 [extracellular] + pmet_HMR_7078 [cytosol] => 1-nitronaphthalene-5,6-oxide [cytosol] + H2O [cytosol] + NADP+ [cytosol]. (No8), encoded by CYP3A4.
- 2.1786e-05 prot_P24462 [extracellular] + pmet_HMR_7078 [cytosol] => 1-nitronaphthalene-5,6-oxide [cytosol] + H2O [cytosol] + NADP+ [cytosol]. (No9), encoded by CYP3A7.
- 1.177e-05 prot_P33261 [extracellular] + pmet_HMR_7078 [cytosol] => 1-nitronaphthalene-5,6-oxide [cytosol] + H2O [cytosol] + NADP+ [cytosol]. (No10), encoded by CYP2C19.
- 1-nitronaphthalene + 2 H+ + NADPH + O2 => pmet_HMR_7082 in the cytosol. (arm), encoded by CYP3A43 or CYP3A5 or CYP2C18 or CYP1B1 or CYP2C9 or CYP2C8 or CYP1A1 or CYP3A4 or CYP3A7 or CYP2C19 or CYP3A7-CYP3A51P.
- 2.1786e-05 prot_Q9HB55 [extracellular] + pmet_HMR_7082 [cytosol] => 1-nitronaphthalene-7,8-oxide [cytosol] + H2O [cytosol] + NADP+ [cytosol]. (No1), encoded by CYP3A43.
- 2.1786e-05 prot_P20815 [extracellular] + pmet_HMR_7082 [cytosol] => 1-nitronaphthalene-7,8-oxide [cytosol] + H2O [cytosol] + NADP+ [cytosol]. (No2), encoded by CYP3A5.
- 2.1786e-05 prot_P33260 [extracellular] + pmet_HMR_7082 [cytosol] => 1-nitronaphthalene-7,8-oxide [cytosol] + H2O [cytosol] + NADP+ [cytosol]. (No3), encoded by CYP2C18.
- 2.1786e-05 prot_Q16678 [extracellular] + pmet_HMR_7082 [cytosol] => 1-nitronaphthalene-7,8-oxide [cytosol] + H2O [cytosol] + NADP+ [cytosol]. (No4), encoded by CYP1B1.
- 1.177e-05 prot_P11712 [extracellular] + pmet_HMR_7082 [cytosol] => 1-nitronaphthalene-7,8-oxide [cytosol] + H2O [cytosol] + NADP+ [cytosol]. (No5), encoded by CYP2C9.
- 2.1786e-05 prot_P10632 [extracellular] + pmet_HMR_7082 [cytosol] => 1-nitronaphthalene-7,8-oxide [cytosol] + H2O [cytosol] + NADP+ [cytosol]. (No6), encoded by CYP2C8.
- 2.1786e-05 prot_P04798 [extracellular] + pmet_HMR_7082 [cytosol] => 1-nitronaphthalene-7,8-oxide [cytosol] + H2O [cytosol] + NADP+ [cytosol]. (No7), encoded by CYP1A1.
- 2.1786e-05 prot_P08684 [extracellular] + pmet_HMR_7082 [cytosol] => 1-nitronaphthalene-7,8-oxide [cytosol] + H2O [cytosol] + NADP+ [cytosol]. (No8), encoded by CYP3A4.
- 2.1786e-05 prot_P24462 [extracellular] + pmet_HMR_7082 [cytosol] => 1-nitronaphthalene-7,8-oxide [cytosol] + H2O [cytosol] + NADP+ [cytosol]. (No9), encoded by CYP3A7.
- 1.177e-05 prot_P33261 [extracellular] + pmet_HMR_7082 [cytosol] => 1-nitronaphthalene-7,8-oxide [cytosol] + H2O [cytosol] + NADP+ [cytosol]. (No10), encoded by CYP2C19.
- 1,1-dichloroethylene + H+ + NADPH + O2 => pmet_HMR_7088 in the cytosol. (arm), encoded by CYP3A43 or CYP3A5 or CYP2C18 or CYP1B1 or CYP2C9 or CYP2C8 or CYP1A1 or CYP3A4 or CYP3A7 or CYP2C19 or CYP3A7-CYP3A51P.
- 2.1786e-05 prot_Q9HB55 [extracellular] + pmet_HMR_7088 [cytosol] => 2,2-dichloroacetaldehyde [cytosol] + H2O [cytosol] + NADP+ [cytosol]. (No1), encoded by CYP3A43.
- 2,2-dichloroacetaldehyde + H2O => 2,2-dichloro-1,1-ethanediol in the cytosol. HMR_7090, no gene assigned.
- 2.1786e-05 prot_P20815 [extracellular] + pmet_HMR_7088 [cytosol] => 2,2-dichloroacetaldehyde [cytosol] + H2O [cytosol] + NADP+ [cytosol]. (No2), encoded by CYP3A5.
- 2.1786e-05 prot_P33260 [extracellular] + pmet_HMR_7088 [cytosol] => 2,2-dichloroacetaldehyde [cytosol] + H2O [cytosol] + NADP+ [cytosol]. (No3), encoded by CYP2C18.
- 2.1786e-05 prot_Q16678 [extracellular] + pmet_HMR_7088 [cytosol] => 2,2-dichloroacetaldehyde [cytosol] + H2O [cytosol] + NADP+ [cytosol]. (No4), encoded by CYP1B1.
- 1.177e-05 prot_P11712 [extracellular] + pmet_HMR_7088 [cytosol] => 2,2-dichloroacetaldehyde [cytosol] + H2O [cytosol] + NADP+ [cytosol]. (No5), encoded by CYP2C9.
- 2.1786e-05 prot_P10632 [extracellular] + pmet_HMR_7088 [cytosol] => 2,2-dichloroacetaldehyde [cytosol] + H2O [cytosol] + NADP+ [cytosol]. (No6), encoded by CYP2C8.
- 2.1786e-05 prot_P04798 [extracellular] + pmet_HMR_7088 [cytosol] => 2,2-dichloroacetaldehyde [cytosol] + H2O [cytosol] + NADP+ [cytosol]. (No7), encoded by CYP1A1.
- 2.1786e-05 prot_P08684 [extracellular] + pmet_HMR_7088 [cytosol] => 2,2-dichloroacetaldehyde [cytosol] + H2O [cytosol] + NADP+ [cytosol]. (No8), encoded by CYP3A4.
- 2.1786e-05 prot_P24462 [extracellular] + pmet_HMR_7088 [cytosol] => 2,2-dichloroacetaldehyde [cytosol] + H2O [cytosol] + NADP+ [cytosol]. (No9), encoded by CYP3A7.
- 1.177e-05 prot_P33261 [extracellular] + pmet_HMR_7088 [cytosol] => 2,2-dichloroacetaldehyde [cytosol] + H2O [cytosol] + NADP+ [cytosol]. (No10), encoded by CYP2C19.
- 1,1-dichloroethylene + H+ + NADPH + O2 => pmet_HMR_7091 in the cytosol. (arm), encoded by CYP3A43 or CYP3A5 or CYP2C18 or CYP1B1 or CYP2C9 or CYP2C8 or CYP1A1 or CYP3A4 or CYP3A7 or CYP2C19 or CYP3A7-CYP3A51P.
- 2.1786e-05 prot_Q9HB55 [extracellular] + pmet_HMR_7091 [cytosol] => 1,1-dichloroethylene epoxide [cytosol] + H2O [cytosol] + NADP+ [cytosol]. (No1), encoded by CYP3A43.
- 2.1786e-05 prot_P20815 [extracellular] + pmet_HMR_7091 [cytosol] => 1,1-dichloroethylene epoxide [cytosol] + H2O [cytosol] + NADP+ [cytosol]. (No2), encoded by CYP3A5.
- 2.1786e-05 prot_P33260 [extracellular] + pmet_HMR_7091 [cytosol] => 1,1-dichloroethylene epoxide [cytosol] + H2O [cytosol] + NADP+ [cytosol]. (No3), encoded by CYP2C18.
- 2.1786e-05 prot_Q16678 [extracellular] + pmet_HMR_7091 [cytosol] => 1,1-dichloroethylene epoxide [cytosol] + H2O [cytosol] + NADP+ [cytosol]. (No4), encoded by CYP1B1.
- 1.177e-05 prot_P11712 [extracellular] + pmet_HMR_7091 [cytosol] => 1,1-dichloroethylene epoxide [cytosol] + H2O [cytosol] + NADP+ [cytosol]. (No5), encoded by CYP2C9.
- 2.1786e-05 prot_P10632 [extracellular] + pmet_HMR_7091 [cytosol] => 1,1-dichloroethylene epoxide [cytosol] + H2O [cytosol] + NADP+ [cytosol]. (No6), encoded by CYP2C8.
- 2.1786e-05 prot_P04798 [extracellular] + pmet_HMR_7091 [cytosol] => 1,1-dichloroethylene epoxide [cytosol] + H2O [cytosol] + NADP+ [cytosol]. (No7), encoded by CYP1A1.
- 2.1786e-05 prot_P08684 [extracellular] + pmet_HMR_7091 [cytosol] => 1,1-dichloroethylene epoxide [cytosol] + H2O [cytosol] + NADP+ [cytosol]. (No8), encoded by CYP3A4.
- 2.1786e-05 prot_P24462 [extracellular] + pmet_HMR_7091 [cytosol] => 1,1-dichloroethylene epoxide [cytosol] + H2O [cytosol] + NADP+ [cytosol]. (No9), encoded by CYP3A7.
- 1.177e-05 prot_P33261 [extracellular] + pmet_HMR_7091 [cytosol] => 1,1-dichloroethylene epoxide [cytosol] + H2O [cytosol] + NADP+ [cytosol]. (No10), encoded by CYP2C19.
- 1,1-dichloroethylene + H+ + NADPH + O2 => pmet_HMR_7096 in the cytosol. (arm), encoded by CYP3A43 or CYP3A5 or CYP2C18 or CYP1B1 or CYP2C9 or CYP2C8 or CYP1A1 or CYP3A4 or CYP3A7 or CYP2C19 or CYP3A7-CYP3A51P.
- 2.1786e-05 prot_Q9HB55 [extracellular] + pmet_HMR_7096 [cytosol] => chloroacetyl chloride [cytosol] + H2O [cytosol] + NADP+ [cytosol]. (No1), encoded by CYP3A43.
- chloroacetyl chloride + H2O => chloride + chloroacetic acid + 2 H+ in the cytosol. HMR_7098, no gene assigned.
- 2.1786e-05 prot_P20815 [extracellular] + pmet_HMR_7096 [cytosol] => chloroacetyl chloride [cytosol] + H2O [cytosol] + NADP+ [cytosol]. (No2), encoded by CYP3A5.
- 2.1786e-05 prot_P33260 [extracellular] + pmet_HMR_7096 [cytosol] => chloroacetyl chloride [cytosol] + H2O [cytosol] + NADP+ [cytosol]. (No3), encoded by CYP2C18.
- 2.1786e-05 prot_Q16678 [extracellular] + pmet_HMR_7096 [cytosol] => chloroacetyl chloride [cytosol] + H2O [cytosol] + NADP+ [cytosol]. (No4), encoded by CYP1B1.
- 1.177e-05 prot_P11712 [extracellular] + pmet_HMR_7096 [cytosol] => chloroacetyl chloride [cytosol] + H2O [cytosol] + NADP+ [cytosol]. (No5), encoded by CYP2C9.
- 2.1786e-05 prot_P10632 [extracellular] + pmet_HMR_7096 [cytosol] => chloroacetyl chloride [cytosol] + H2O [cytosol] + NADP+ [cytosol]. (No6), encoded by CYP2C8.
- 2.1786e-05 prot_P04798 [extracellular] + pmet_HMR_7096 [cytosol] => chloroacetyl chloride [cytosol] + H2O [cytosol] + NADP+ [cytosol]. (No7), encoded by CYP1A1.
- 2.1786e-05 prot_P08684 [extracellular] + pmet_HMR_7096 [cytosol] => chloroacetyl chloride [cytosol] + H2O [cytosol] + NADP+ [cytosol]. (No8), encoded by CYP3A4.
- 2.1786e-05 prot_P24462 [extracellular] + pmet_HMR_7096 [cytosol] => chloroacetyl chloride [cytosol] + H2O [cytosol] + NADP+ [cytosol]. (No9), encoded by CYP3A7.
- 1.177e-05 prot_P33261 [extracellular] + pmet_HMR_7096 [cytosol] => chloroacetyl chloride [cytosol] + H2O [cytosol] + NADP+ [cytosol]. (No10), encoded by CYP2C19.
- 1,2-dibromoethane [cytosol] + NADPH [cytosol] + O2 [cytosol] + 1.177e-05 prot_P05181 [extracellular] => 2-bromoacetaldehyde [cytosol] + H2O [cytosol] + hydrobromic acid [cytosol] + NADP+ [cytosol]. (No1), encoded by CYP2E1.
- PAPS + PNP => pmet_HMR_7688 in the cytosol. (arm), encoded by SULT1A1 or SULT1A2 or SULT1A4 or SULT1A3.
- 0.0022401 prot_P50225 [extracellular] + pmet_HMR_7688 [cytosol] => 4-nitrophenyl-sulfate [cytosol] + H+ [cytosol] + PAP [cytosol]. (No1), encoded by SULT1A1.
- 0.0022401 prot_P50226 [extracellular] + pmet_HMR_7688 [cytosol] => 4-nitrophenyl-sulfate [cytosol] + H+ [cytosol] + PAP [cytosol]. (No2), encoded by SULT1A2.
- 0.0022401 prot_P0DMN0 [extracellular] + pmet_HMR_7688 [cytosol] => 4-nitrophenyl-sulfate [cytosol] + H+ [cytosol] + PAP [cytosol]. (No3), encoded by SULT1A4.
- 0.0022401 prot_P0DMM9 [extracellular] + pmet_HMR_7688 [cytosol] => 4-nitrophenyl-sulfate [cytosol] + H+ [cytosol] + PAP [cytosol]. (No4), encoded by SULT1A3.
- debrisoquin + H+ + NADPH + O2 => pmet_HMR_8032 in the cytosol. (arm), encoded by CYP2C9 or CYP2C19.
- 1.177e-05 prot_P11712 [extracellular] + pmet_HMR_8032 [cytosol] => 4-hydroxy-debrisoquine [cytosol] + H2O [cytosol] + NADP+ [cytosol]. (No1), encoded by CYP2C9.
- 1.177e-05 prot_P33261 [extracellular] + pmet_HMR_8032 [cytosol] => 4-hydroxy-debrisoquine [cytosol] + H2O [cytosol] + NADP+ [cytosol]. (No2), encoded by CYP2C19.
- H+ [cytosol] + NADPH [cytosol] + O2 [cytosol] + PNP [cytosol] + 1.177e-05 prot_P05181 [extracellular] => 4-nitrocatechol [cytosol] + H2O [cytosol] + NADP+ [cytosol]. (No1), encoded by CYP2E1.
- H+ + lauric acid + NADPH + O2 => pmet_HMR_8036 in the cytosol. (arm), encoded by CYP4A22 or CYP4A11.
- 0.00039683 prot_Q5TCH4 [extracellular] + pmet_HMR_8036 [cytosol] => 12-hydroxydodecanoic acid [cytosol] + H2O [cytosol] + NADP+ [cytosol]. (No1), encoded by CYP4A22.
- 0.00039683 prot_Q02928 [extracellular] + pmet_HMR_8036 [cytosol] => 12-hydroxydodecanoic acid [cytosol] + H2O [cytosol] + NADP+ [cytosol]. (No2), encoded by CYP4A11.
- H+ + myristic acid + NADPH + O2 => pmet_HMR_8037 in the cytosol. (arm), encoded by CYP4A22 or CYP4A11.
- 0.00033467 prot_Q5TCH4 [extracellular] + pmet_HMR_8037 [cytosol] => 14-hydroxytetradecanoic acid [cytosol] + H2O [cytosol] + NADP+ [cytosol]. (No1), encoded by CYP4A22.
- 0.00033467 prot_Q02928 [extracellular] + pmet_HMR_8037 [cytosol] => 14-hydroxytetradecanoic acid [cytosol] + H2O [cytosol] + NADP+ [cytosol]. (No2), encoded by CYP4A11.
- H+ + NADPH + O2 + palmitate => pmet_HMR_8038 in the cytosol. (arm), encoded by CYP4A22 or CYP4A11.
- 0.00033467 prot_Q5TCH4 [extracellular] + pmet_HMR_8038 [cytosol] => 16-hydroxyhexadecanoic acid [cytosol] + H2O [cytosol] + NADP+ [cytosol]. (No1), encoded by CYP4A22.
- 0.00033467 prot_Q02928 [extracellular] + pmet_HMR_8038 [cytosol] => 16-hydroxyhexadecanoic acid [cytosol] + H2O [cytosol] + NADP+ [cytosol]. (No2), encoded by CYP4A11.
- coumarin + H+ + NADPH + O2 => pmet_HMR_8040 in the cytosol. (arm), encoded by CYP2A13 or CYP2A7 or CYP2A6.
- 2.1786e-05 prot_Q16696 [extracellular] + pmet_HMR_8040 [cytosol] => H2O [cytosol] + NADP+ [cytosol] + umbelliferone [cytosol]. (No1), encoded by CYP2A13.
- 2.1786e-05 prot_P20853 [extracellular] + pmet_HMR_8040 [cytosol] => H2O [cytosol] + NADP+ [cytosol] + umbelliferone [cytosol]. (No2), encoded by CYP2A7.
- 1.177e-05 prot_P11509 [extracellular] + pmet_HMR_8040 [cytosol] => H2O [cytosol] + NADP+ [cytosol] + umbelliferone [cytosol]. (No3), encoded by CYP2A6.
- antipyrine [cytosol] + H+ [cytosol] + NADPH [cytosol] + 0.5 O2 [cytosol] + 2.1786e-05 prot_P33260 [extracellular] => edaravone [cytosol] + methanol [cytosol] + NADP+ [cytosol]. (No1), encoded by CYP2C18.
- H+ [cytosol] + NADPH [cytosol] + O2 [cytosol] + omeprazole [cytosol] + 1.177e-05 prot_P33261 [extracellular] => 5-hydroxy-omeprazole [cytosol] + H2O [cytosol] + NADP+ [cytosol]. (No1), encoded by CYP2C19.
- H+ [cytosol] + NADPH [cytosol] + O2 [cytosol] + paclitaxel [cytosol] + 2.1786e-05 prot_P10632 [extracellular] => 6-hydroxypaclitaxel [cytosol] + H2O [cytosol] + NADP+ [cytosol]. (No1), encoded by CYP2C8.
- H+ [cytosol] + NADPH [cytosol] + O2 [cytosol] + tolbutamide [cytosol] + 1.177e-05 prot_P11712 [extracellular] => 4-hydroxy-tolbutamide [cytosol] + H2O [cytosol] + NADP+ [cytosol]. (No1), encoded by CYP2C9.
- H+ [cytosol] + NADPH [cytosol] + nifedipine [cytosol] + O2 [cytosol] + 2.1786e-05 prot_P08684 [extracellular] => H2O [cytosol] + hydroxy-nifedipine [cytosol] + NADP+ [cytosol]. (No1), encoded by CYP3A4.
- ebastine [endoplasmic reticulum] + H+ [endoplasmic reticulum] + NADPH [endoplasmic reticulum] + O2 [endoplasmic reticulum] + 2.1786e-05 prot_Q9HCS2 [extracellular] => H2O [endoplasmic reticulum] + hydroxylated-ebastine [endoplasmic reticulum] + NADP+ [endoplasmic reticulum]. (No1), encoded by CYP4F12.
- H+ + limonene + NADPH + O2 => pmet_HMR_8596 in the cytosol. (arm), encoded by CYP2C9 or CYP2C19.
- 1.177e-05 prot_P11712 [extracellular] + pmet_HMR_8596 [cytosol] => (-)-trans-carveol [cytosol] + H2O [cytosol] + NADP+ [cytosol]. (No1), encoded by CYP2C9.
- 1.177e-05 prot_P33261 [extracellular] + pmet_HMR_8596 [cytosol] => (-)-trans-carveol [cytosol] + H2O [cytosol] + NADP+ [cytosol]. (No2), encoded by CYP2C19.
- H+ + limonene + NADPH + O2 => pmet_HMR_8598 in the cytosol. (arm), encoded by CYP2C9 or CYP2C19.
- 1.177e-05 prot_P11712 [extracellular] + pmet_HMR_8598 [cytosol] => H2O [cytosol] + NADP+ [cytosol] + perillyl alcohol [cytosol]. (No1), encoded by CYP2C9.
- 1.177e-05 prot_P33261 [extracellular] + pmet_HMR_8598 [cytosol] => H2O [cytosol] + NADP+ [cytosol] + perillyl alcohol [cytosol]. (No2), encoded by CYP2C19.
- (+)-alpha-pinene + H+ + NADPH + O2 => pmet_HMR_8601 in the cytosol. (arm), encoded by CYP2C9 or CYP2C19.
- 1.177e-05 prot_P11712 [extracellular] + pmet_HMR_8601 [cytosol] => alpha-pinene-oxide [cytosol] + H2O [cytosol] + NADP+ [cytosol]. (No1), encoded by CYP2C9.
- 1.177e-05 prot_P33261 [extracellular] + pmet_HMR_8601 [cytosol] => alpha-pinene-oxide [cytosol] + H2O [cytosol] + NADP+ [cytosol]. (No2), encoded by CYP2C19.
- 4-nitrophenyl-phosphate + H2O => pmet_HMR_9569 in the extracellular. (arm), encoded by ALDH3B1 or ACP3 or ACP5 or ACP2 or ACP4 or ACP1 or PXYLP1 or ALPL or ACP6 or ALPP or ALPG or ALPI or ALDH1A3.
- 5.2411e-06 prot_P43353 + pmet_HMR_9569 => Pi + PNP in the extracellular. (No1), encoded by ALDH3B1.
- 9.6117e-07 prot_P15309 + pmet_HMR_9569 => Pi + PNP in the extracellular. (No2), encoded by ACP3.
- 1.1574e-06 prot_P13686 + pmet_HMR_9569 => Pi + PNP in the extracellular. (No3), encoded by ACP5.
- 1.1574e-06 prot_P11117 + pmet_HMR_9569 => Pi + PNP in the extracellular. (No4), encoded by ACP2.
- 1.1574e-06 prot_Q9BZG2 + pmet_HMR_9569 => Pi + PNP in the extracellular. (No5), encoded by ACP4.
- 1.0767e-06 prot_P24666 + pmet_HMR_9569 => Pi + PNP in the extracellular. (No6), encoded by ACP1.
- 2.8607e-07 prot_Q8TE99 + pmet_HMR_9569 => Pi + PNP in the extracellular. (No7), encoded by PXYLP1.
- 2.8607e-07 prot_P05186 + pmet_HMR_9569 => Pi + PNP in the extracellular. (No8), encoded by ALPL.
- 1.1574e-06 prot_Q9NPH0 + pmet_HMR_9569 => Pi + PNP in the extracellular. (No9), encoded by ACP6.
- 2.8607e-07 prot_P05187 + pmet_HMR_9569 => Pi + PNP in the extracellular. (No10), encoded by ALPP.
- 2.8607e-07 prot_P10696 + pmet_HMR_9569 => Pi + PNP in the extracellular. (No11), encoded by ALPG.
- 2.8607e-07 prot_P09923 + pmet_HMR_9569 => Pi + PNP in the extracellular. (No12), encoded by ALPI.
- 5.2411e-06 prot_P47895 + pmet_HMR_9569 => Pi + PNP in the extracellular. (No13), encoded by ALDH1A3.
- bromobenzene-3,4-oxide => 4-bromophenol in the cytosol. HMR_7043, no gene assigned.
- 4-bromophenol [cytosol] + H+ [cytosol] + NADPH [cytosol] + O2 [cytosol] + 1.177e-05 prot_P05181 [extracellular] => 4-bromophenol-2,3-epoxide [cytosol] + H2O [cytosol] + NADP+ [cytosol]. (No1), encoded by CYP2E1.
- 4-bromophenol-2,3-epoxide => 4-bromocatechol in the cytosol. HMR_7045, no gene assigned.
- 4-bromocatechol => 4-bromo-3,5-cyclohexadiene-1,2-dione + 2 H+ in the cytosol. HMR_7046, no gene assigned.
- bromobenzene-3,4-dihydrodiol => 4-bromocatechol + 2 H+ in the cytosol. HMR_7047, no gene assigned.
- 2-bromophenol => bromobenzene-2,3-oxide in the cytosol. HMR_7049, no gene assigned.
- bromobenzene-2,3-oxide => 2-bromophenol in the cytosol. (reversible), no gene assigned.
- bromobenzene-2,3-oxide [cytosol] + H2O [cytosol] + 0.00020745 prot_P07099 [extracellular] => bromobenzene-2,3-dihydrodiol [cytosol]. (No1), encoded by EPHX1.
- bromobenzene-2,3-oxide + H2O + NADP+ => pmet_HMR_7048_REV in the cytosol. (reversible) (arm), encoded by CYP3A43 or CYP3A5 or CYP2C18 or CYP1B1 or CYP2C9 or CYP2C8 or CYP1A1 or CYP3A4 or CYP3A7 or CYP2C19 or CYP3A7-CYP3A51P.
- 2.2694e-06 prot_Q9HB55 [extracellular] + pmet_HMR_7048_REV [cytosol] => bromobenzene [cytosol] + H+ [cytosol] + NADPH [cytosol] + O2 [cytosol]. (reversible) (No1), encoded by CYP3A43.
- bromobenzene + H+ + NADPH + O2 => pmet_HMR_7040 in the cytosol. (arm), encoded by CYP3A43 or CYP3A5 or CYP2C18 or CYP1B1 or CYP2C9 or CYP2C8 or CYP1A1 or CYP3A4 or CYP3A7 or CYP2C19 or CYP3A7-CYP3A51P.
- 2.1786e-05 prot_Q9HB55 [extracellular] + pmet_HMR_7040 [cytosol] => bromobenzene-3,4-oxide [cytosol] + H2O [cytosol] + NADP+ [cytosol]. (No1), encoded by CYP3A43.
- bromobenzene-3,4-oxide [cytosol] + H2O [cytosol] + 0.00020745 prot_P07099 [extracellular] => bromobenzene-3,4-dihydrodiol [cytosol]. (No1), encoded by EPHX1.
- 2.1786e-05 prot_P20815 [extracellular] + pmet_HMR_7040 [cytosol] => bromobenzene-3,4-oxide [cytosol] + H2O [cytosol] + NADP+ [cytosol]. (No2), encoded by CYP3A5.
- 2.1786e-05 prot_P33260 [extracellular] + pmet_HMR_7040 [cytosol] => bromobenzene-3,4-oxide [cytosol] + H2O [cytosol] + NADP+ [cytosol]. (No3), encoded by CYP2C18.
- 2.1786e-05 prot_Q16678 [extracellular] + pmet_HMR_7040 [cytosol] => bromobenzene-3,4-oxide [cytosol] + H2O [cytosol] + NADP+ [cytosol]. (No4), encoded by CYP1B1.
- 1.177e-05 prot_P11712 [extracellular] + pmet_HMR_7040 [cytosol] => bromobenzene-3,4-oxide [cytosol] + H2O [cytosol] + NADP+ [cytosol]. (No5), encoded by CYP2C9.
- 2.1786e-05 prot_P10632 [extracellular] + pmet_HMR_7040 [cytosol] => bromobenzene-3,4-oxide [cytosol] + H2O [cytosol] + NADP+ [cytosol]. (No6), encoded by CYP2C8.
- 2.1786e-05 prot_P04798 [extracellular] + pmet_HMR_7040 [cytosol] => bromobenzene-3,4-oxide [cytosol] + H2O [cytosol] + NADP+ [cytosol]. (No7), encoded by CYP1A1.
- 2.1786e-05 prot_P08684 [extracellular] + pmet_HMR_7040 [cytosol] => bromobenzene-3,4-oxide [cytosol] + H2O [cytosol] + NADP+ [cytosol]. (No8), encoded by CYP3A4.
- 2.1786e-05 prot_P24462 [extracellular] + pmet_HMR_7040 [cytosol] => bromobenzene-3,4-oxide [cytosol] + H2O [cytosol] + NADP+ [cytosol]. (No9), encoded by CYP3A7.
- 1.177e-05 prot_P33261 [extracellular] + pmet_HMR_7040 [cytosol] => bromobenzene-3,4-oxide [cytosol] + H2O [cytosol] + NADP+ [cytosol]. (No10), encoded by CYP2C19.
- bromobenzene + H+ + NADPH + O2 => pmet_HMR_7048 in the cytosol. (arm), encoded by CYP3A43 or CYP3A5 or CYP2C18 or CYP1B1 or CYP2C9 or CYP2C8 or CYP1A1 or CYP3A4 or CYP3A7 or CYP2C19 or CYP3A7-CYP3A51P.
- 2.1786e-05 prot_Q9HB55 [extracellular] + pmet_HMR_7048 [cytosol] => bromobenzene-2,3-oxide [cytosol] + H2O [cytosol] + NADP+ [cytosol]. (No1), encoded by CYP3A43.
- 2.1786e-05 prot_P20815 [extracellular] + pmet_HMR_7048 [cytosol] => bromobenzene-2,3-oxide [cytosol] + H2O [cytosol] + NADP+ [cytosol]. (No2), encoded by CYP3A5.
- 2.1786e-05 prot_P33260 [extracellular] + pmet_HMR_7048 [cytosol] => bromobenzene-2,3-oxide [cytosol] + H2O [cytosol] + NADP+ [cytosol]. (No3), encoded by CYP2C18.
- 2.1786e-05 prot_Q16678 [extracellular] + pmet_HMR_7048 [cytosol] => bromobenzene-2,3-oxide [cytosol] + H2O [cytosol] + NADP+ [cytosol]. (No4), encoded by CYP1B1.
- 1.177e-05 prot_P11712 [extracellular] + pmet_HMR_7048 [cytosol] => bromobenzene-2,3-oxide [cytosol] + H2O [cytosol] + NADP+ [cytosol]. (No5), encoded by CYP2C9.
- 2.1786e-05 prot_P10632 [extracellular] + pmet_HMR_7048 [cytosol] => bromobenzene-2,3-oxide [cytosol] + H2O [cytosol] + NADP+ [cytosol]. (No6), encoded by CYP2C8.
- 2.1786e-05 prot_P04798 [extracellular] + pmet_HMR_7048 [cytosol] => bromobenzene-2,3-oxide [cytosol] + H2O [cytosol] + NADP+ [cytosol]. (No7), encoded by CYP1A1.
- 2.1786e-05 prot_P08684 [extracellular] + pmet_HMR_7048 [cytosol] => bromobenzene-2,3-oxide [cytosol] + H2O [cytosol] + NADP+ [cytosol]. (No8), encoded by CYP3A4.
- 2.1786e-05 prot_P24462 [extracellular] + pmet_HMR_7048 [cytosol] => bromobenzene-2,3-oxide [cytosol] + H2O [cytosol] + NADP+ [cytosol]. (No9), encoded by CYP3A7.
- 1.177e-05 prot_P33261 [extracellular] + pmet_HMR_7048 [cytosol] => bromobenzene-2,3-oxide [cytosol] + H2O [cytosol] + NADP+ [cytosol]. (No10), encoded by CYP2C19.
- 2.2694e-06 prot_P20815 [extracellular] + pmet_HMR_7048_REV [cytosol] => bromobenzene [cytosol] + H+ [cytosol] + NADPH [cytosol] + O2 [cytosol]. (reversible) (No2), encoded by CYP3A5.
- 2.2694e-06 prot_P33260 [extracellular] + pmet_HMR_7048_REV [cytosol] => bromobenzene [cytosol] + H+ [cytosol] + NADPH [cytosol] + O2 [cytosol]. (reversible) (No3), encoded by CYP2C18.
- 2.2694e-06 prot_Q16678 [extracellular] + pmet_HMR_7048_REV [cytosol] => bromobenzene [cytosol] + H+ [cytosol] + NADPH [cytosol] + O2 [cytosol]. (reversible) (No4), encoded by CYP1B1.
- 6.5669e-06 prot_P11712 [extracellular] + pmet_HMR_7048_REV [cytosol] => bromobenzene [cytosol] + H+ [cytosol] + NADPH [cytosol] + O2 [cytosol]. (reversible) (No5), encoded by CYP2C9.
- 2.2694e-06 prot_P10632 [extracellular] + pmet_HMR_7048_REV [cytosol] => bromobenzene [cytosol] + H+ [cytosol] + NADPH [cytosol] + O2 [cytosol]. (reversible) (No6), encoded by CYP2C8.
- 2.2694e-06 prot_P04798 [extracellular] + pmet_HMR_7048_REV [cytosol] => bromobenzene [cytosol] + H+ [cytosol] + NADPH [cytosol] + O2 [cytosol]. (reversible) (No7), encoded by CYP1A1.
- 6.5669e-06 prot_P08684 [extracellular] + pmet_HMR_7048_REV [cytosol] => bromobenzene [cytosol] + H+ [cytosol] + NADPH [cytosol] + O2 [cytosol]. (reversible) (No8), encoded by CYP3A4.
- 2.2694e-06 prot_P24462 [extracellular] + pmet_HMR_7048_REV [cytosol] => bromobenzene [cytosol] + H+ [cytosol] + NADPH [cytosol] + O2 [cytosol]. (reversible) (No9), encoded by CYP3A7.
- 6.5669e-06 prot_P33261 [extracellular] + pmet_HMR_7048_REV [cytosol] => bromobenzene [cytosol] + H+ [cytosol] + NADPH [cytosol] + O2 [cytosol]. (reversible) (No10), encoded by CYP2C19.